Folate biosynthesis in Geobacter sp. (strain M18)
Subsystem of Path2Models BMID000000140401, a genome-scale metabolic model of Geobacter sp. (strain M18). It holds 17 reactions and 18 genes.
The model assigns no subsystems; reactions are grouped by the KEGG pathway of their KEGG reaction, so a group may be only a fragment of its pathway. Arrows are two-way because the pipeline did not curate directions.

1. chorismate:L-glutamine aminotransferase (MNXR30623_i), EC 2.6.1.85
   chorismate(2-) + L-glutamine zwitterion <=> 4-amino-4-deoxychorismate(1-) + L-glutamate  (intracellular)
   Genes: GM18_0429 or MetaCyc_GHZL_437_MONOMER or MetaCyc_GHZL_1373_MONOMER or MetaCyc_GHZL_2977_MONOMER

2. 4-amino-4-deoxychorismate pyruvate-lyase (MNXR467_i), EC 4.1.3.38
   H(+) + pyruvate + 4-aminobenzoate <=> 4-amino-4-deoxychorismate(1-)  (intracellular)
   Genes: GM18_0429 or MetaCyc_GHZL_3738_MONOMER

3. Tetrahydrofolyl-[Glu](n):L-glutamate gamma-ligase (ADP-forming) (MNXR36005_i), EC 6.3.2.17
   Tetrahydrofolyl-[Glu](n) + ATP + L-glutamate <=> Tetrahydrofolyl-[Glu](n) + ADP + phosphate  (intracellular)
   Genes: GM18_3426

4. Tetrahydrofolate:L-glutamate gamma-ligase (ADP-forming) (MNXR55940_i), EC 6.3.2.17
   ATP + (6S)-5,6,7,8-tetrahydrofolate + L-glutamate <=> a tetrahydrofolate-glutamate + ADP + phosphate  (intracellular)
   Genes: GM18_3426

5. 7,8-dihydropteroate:L-glutamate ligase (ADP-forming) (MNXR32670_i), EC 6.3.2.12, 6.3.2.17
   H(+) + dihydrofolate(2-) + ADP + phosphate <=> ATP + L-glutamate + 7,8-dihydropteroate  (intracellular)
   Genes: GM18_3426 or MetaCyc_GHZL_3481_MONOMER

6. 2-amino-4-hydroxy-6-hydroxymethyl-7,8-dihydropteridine-diphosphate:4-aminobenzoate 2-amino-4-hydroxydihydropteridine-6-methenyltransferase (MNXR55231_i), EC 2.5.1.15
   2-Amino-4-hydroxy-6-hydroxymethyl-7,8-dihydropteridine diphosphate + 4-aminobenzoate <=> diphosphate(3-) + 7,8-dihydropteroate  (intracellular)
   Genes: GM18_2517 or MetaCyc_GHZL_2562_MONOMER

7. 2-amino-4-hydroxy-6-hydroxymethyl-7,8-dihydropteridine:4-aminobenzoate 2-amino-4-hydroxydihydropteridine-6-methenyltransferase (MNXR1587_i), EC 2.5.1.15
   H2O + 7,8-dihydropteroate <=> 4-aminobenzoate + 2-amino-6-(hydroxymethyl)-7,8-dihydropteridin-4-ol  (intracellular)
   Genes: GM18_2517

8. ATP:2-amino-4-hydroxy-6-hydroxymethyl-7,8-dihydropteridine 6'-pyrophosphotransferase (MNXR55638_i), EC 2.7.6.3
   H(+) + 2-Amino-4-hydroxy-6-hydroxymethyl-7,8-dihydropteridine diphosphate + AMP <=> ATP + 2-amino-6-(hydroxymethyl)-7,8-dihydropteridin-4-ol  (intracellular)
   Genes: GM18_3745 or MetaCyc_GHZL_3813_MONOMER

9. 2-amino-4-hydroxy-6-(D-erythro-1,2,3-trihydroxypropyl)-7,8-dihydropteridine glycolaldehyde-lyase (MNXR1567_i), EC 4.1.2.25
   7,8-dihydroneopterin <=> glycolaldehyde + 2-amino-6-(hydroxymethyl)-7,8-dihydropteridin-4-ol  (intracellular)

10. GTP 8,9-lyase (cyclic pyranopterin monophosphate-forming) (MNXR61132_i), EC 4.1.99.18
   H2O + GTP <=> diphosphate(3-) + cyclic pyranopterin monophosphate hydrate  (intracellular)
   Genes: GM18_1211 or GM18_1955 or GM18_1958

11. R04638 (MNXR1717_i), EC 3.6.1.-, 3.6.1.n4
   H2O + 7,8-dihydroneopterin 3'-triphosphate(4-) <=> H(+) + diphosphate(3-) + 7,8-dihydroneopterin 3'-phosphate(2-)  (intracellular)

12. R04621 (MNXR1716_i), EC 3.6.1.-
   phosphate + 7,8-dihydroneopterin <=> 7,8-dihydroneopterin 3'-phosphate(2-) + H2O  (intracellular)

13. 7-carboxy-7-carbaguanine:ammonia ligase (ADP-forming) (MNXR19155_i), EC 6.3.4.20
   H(+) + H2O + 7-cyano-7-deazaguanine + ADP + phosphate <=> NH4(+) + ATP + 7-carboxy-7-deazaguanine  (intracellular)
   Genes: GM18_4142

14. 7-aminomethyl-7-carbaguanine:NADP+ oxidoreductase (MNXR8748_i), EC 1.7.1.13
   3 H(+) + 7-cyano-7-deazaguanine + 2 NADPH <=> 7-ammoniomethyl-7-deazaguanine + 2 NADP(+)  (intracellular)

15. 5,6,7,8-tetrahydrofolate:NADP+ oxidoreductase (MNXR1561_i), EC 1.5.1.3
   H(+) + dihydrofolate(2-) + NADPH <=> NADP(+) + (6S)-5,6,7,8-tetrahydrofolate  (intracellular)
   Genes: MetaCyc_GHZL_2715_MONOMER

16. 2-amino-4-hydroxy-6-(erythro-1,2,3-trihydroxypropyl) dihydropteridine triphosphate lyase (MNXR4511_i), EC 4.2.3.12
   H(+) + triphosphate(4-) + 6-pyruvoyl-5,6,7,8-tetrahydropterin <=> H(+) + 7,8-dihydroneopterin 3'-triphosphate(4-)  (intracellular)
   Genes: GM18_1174 or MetaCyc_GHZL_1208_MONOMER

17. 7,8-dihydroneopterin 3'-triphosphate acetaldehyde-lyase (6-carboxy-5,6,7,8-tetrahydropterin and triphosphate-forming) (MNXR19140_i), EC 4.1.2.50
   H(+) + H2O + 7,8-dihydroneopterin 3'-triphosphate(4-) <=> 2 H(+) + 6-carboxy-5,6,7,8-tetrahydropterin + triphosphate(4-) + acetaldehyde  (intracellular)
   Genes: GM18_1174

Genes: GM18_0429, MetaCyc_GHZL_437_MONOMER, MetaCyc_GHZL_1373_MONOMER, MetaCyc_GHZL_2977_MONOMER, MetaCyc_GHZL_3738_MONOMER, GM18_3426, MetaCyc_GHZL_3481_MONOMER, GM18_2517, MetaCyc_GHZL_2562_MONOMER, GM18_3745, MetaCyc_GHZL_3813_MONOMER, GM18_1174, MetaCyc_GHZL_1208_MONOMER, GM18_1211, GM18_1955, GM18_1958, GM18_4142, MetaCyc_GHZL_2715_MONOMER